One subsystem of Model Exported from COBRA Toolbox (emilpaulitz/PCM), a genome-scale metabolic model of an organism or community that the file does not name: 7 reactions and 25 genes.

reaction | equation | compartment | EC | gene rule | PMID
5-O-(1-Carboxyvinyl)-3-phosphoshikimate phosphate-lyase (chorismate-forming) | 5-Enolpyruvyl-shikimate-3-phosphate -> Orthophosphate + Chorismate | chloroplast | 4.2.3.5 | CFC21_051643 or CFC21_058177 or CFC21_062255 | -
Phosphoenolpyruvate:D-erythrose-4-phosphate C-(1-carboxyvinyl)transferase (phosphate hydrolysing, 2-carboxy-2-oxoethyl-forming) | H2O, water + Phosphoenolpyruvate + Erythrose 4-phosphate <-> Orthophosphate + 3-Deoxy-D-arabino-heptulosonate-7-phosphate | chloroplast | 2.5.1.54 | CFC21_015984 or CFC21_022414 or CFC21_028702 or lcl_CM022214.1_prot_KAF7000029.1_1936 or lcl_CM022215.1_prot_KAF7007482.1_2234 or lcl_CM022216.1_prot_KAF7014751.1_2019 | -
2-Dehydro-3-deoxy-D-arabino-heptonate 7-phosphate phosphate-lyase (cyclyzing) | 3-Deoxy-D-arabino-heptulosonate-7-phosphate -> Orthophosphate + 3-Dehydroquinate | chloroplast | 4.2.3.4 | CFC21_067065 or CFC21_072895 or lcl_CM022223.1_prot_KAF7060270.1_4040 or lcl_CM022224.1_prot_KAF7066979.1_4228 | -
3-dehydroquinate hydro-lyase | 3-Dehydroquinate <-> H2O, water + 3-Dehydroshikimate | chloroplast | 4.2.1.10 | - | -
shikimate:NADP+ 3-oxidoreductase | NADPH + H+, proton + 3-Dehydroshikimate -> NADP+ + Shikimate | chloroplast | 1.1.1.25, 1.1.1.282 | CFC21_064730 or CFC21_076508 or CFC21_076512 | -
SA kinase | Adenosine 5-triphosphate + Shikimate -> Adenosine 5-diphosphate + H+, proton + Shikimate 3-phosphate | chloroplast | 2.7.1.71 | CFC21_093662 or CFC21_096856 or CFC21_101879 or CFC21_108269 or CFC21_108275 | -
phosphoenolpyruvate:3-phosphoshikimate 5-O-(1-carboxyvinyl)-transferase | Phosphoenolpyruvate + Shikimate 3-phosphate <-> Orthophosphate + 5-Enolpyruvyl-shikimate-3-phosphate | chloroplast | 2.5.1.19 | CFC21_107035 or lcl_CM022220.1_prot_KAF7045922.1_5144 or lcl_CM022229.1_prot_KAF7093265.1_848 or lcl_CM022231.1_prot_KAF7106294.1_819 | -

Genes: CFC21_051643, CFC21_058177, CFC21_062255, CFC21_015984, CFC21_022414, CFC21_028702, lcl_CM022214.1_prot_KAF7000029.1_1936, lcl_CM022215.1_prot_KAF7007482.1_2234, lcl_CM022216.1_prot_KAF7014751.1_2019, CFC21_064730, CFC21_076508, CFC21_076512, CFC21_067065, CFC21_072895, lcl_CM022223.1_prot_KAF7060270.1_4040, lcl_CM022224.1_prot_KAF7066979.1_4228, CFC21_107035, lcl_CM022220.1_prot_KAF7045922.1_5144, lcl_CM022229.1_prot_KAF7093265.1_848, lcl_CM022231.1_prot_KAF7106294.1_819, CFC21_093662, CFC21_096856, CFC21_101879, CFC21_108269, CFC21_108275

Subsystem: Shikimate Pathway